ethanol degradation IV in an organism or community that the file does not name
Subsystem of filtered-Reactions.tbl (DriesClose/Validation-PaRMMoSaHN), a genome-scale metabolic model of an organism or community that the file does not name. It holds 28 reactions and 3 genes.

1. hydrogen-peroxide:hydrogen-peroxide oxidoreductase, EC 1.11.1.6, 1.11.1.21
   2 H2O2 => 2 H2O + O2  (cytosol)
   Genes: OCPOBL_13460 or OCPOBL_14280

2. 2,5-dioxopentanoate:NADP+ 5-oxidoreductase, EC 1.2.1.3, 1.1.1.70
   H2O + NADP + 2,5-Dioxopentanoate <=> 2 H+ + 2-Oxoglutarate + NADPH  (cytosol)
   Genes: OCPOBL_10960

3. methanol:hydrogen-peroxide oxidoreductase, EC 1.11.1.6, 1.11.1.21
   H2O2 + Methanol => 2 H2O + Formaldehyde  (cytosol)
   Genes: OCPOBL_13460 or OCPOBL_14280

4. Acetaldehyde:NAD+ oxidoreductase, EC 1.2.1.3, 1.1.1.70
   H2O + NAD + Acetaldehyde => 2 H+ + NADH + Acetate  (cytosol)
   Genes: OCPOBL_10960

5. 3-aminopropanal:NAD+ oxidoreductase, EC 1.2.1.3, 1.1.1.70
   2 H+ + NADH + beta-Alanine <=> H2O + NAD + 3-Aminopropanal  (cytosol)
   Genes: OCPOBL_10960

6. D-Glyceraldehyde:NAD+ oxidoreductase, EC 1.2.1.3, 1.1.1.70
   H2O + NAD + D-Glyceraldehyde => 2 H+ + NADH + Glycerate  (cytosol)
   Genes: OCPOBL_10960

7. 4-Aminobutyraldehyde:NAD+ oxidoreductase, EC 1.2.1.3, 1.1.1.70
   H2O + NADP + 4-Aminobutanal => 2 H+ + NADPH + GABA  (cytosol)
   Genes: OCPOBL_10960

8. 4-aminobutanal:NAD+ 1-oxidoreductase, EC 1.2.1.3, 1.1.1.70
   H2O + NAD + 4-Aminobutanal => 2 H+ + NADH + GABA  (cytosol)
   Genes: OCPOBL_10960

9. Indole-3-acetaldehyde:NAD+ oxidoreductase, EC 1.2.1.3, 1.1.1.70
   H2O + NAD + Indoleacetaldehyde <=> 2 H+ + NADH + Indoleacetate  (cytosol)
   Genes: OCPOBL_10960

10. 2-Propyn-1-al:NAD+ oxidoreductase, EC 1.2.1.3, 1.1.1.70
   H2O + NAD + 2-Propyn-1-al <=> 2 H+ + NADH + Propynoate  (cytosol)
   Genes: OCPOBL_10960

11. D-Glucuronolactone:NAD+ oxidoreductase, EC 1.2.1.3, 1.1.1.70
   2 H2O + NAD + Glucurone => 3 H+ + NADH + D-Glucarate  (cytosol)
   Genes: OCPOBL_10960

12. 4-Trimethylammoniobutanal:NAD+ 1-oxidoreductase, EC 1.2.1.3, 1.1.1.70
   H2O + NAD + 4-Trimethylammoniobutanal <=> 2 H+ + NADH + gamma-butyrobetaine  (cytosol)
   Genes: OCPOBL_10960

13. 3,4-Dihydroxyphenylacetaldehyde:NAD+ oxidoreductase, EC 1.2.1.3, 1.1.1.70
   H2O + NAD + Protocatechuatealdehyde <=> 2 H+ + NADH + Homoprotocatechuate  (cytosol)
   Genes: OCPOBL_10960

14. (S)-Methylmalonate semialdehyde:NAD+ oxidoreductase, EC 1.2.1.3, 1.1.1.70
   H2O + NAD + 3-Oxo-2-methylpropanoate <=> 2 H+ + NADH + Methylmalonate  (cytosol)
   Genes: OCPOBL_10960

15. Imidazole acetaldehyde:NAD+ oxidoreductase, EC 1.2.1.3, 1.1.1.70
   H2O + NAD + Imidazole acetaldehyde <=> 2 H+ + NADH + 4-Imidazoleacetate  (cytosol)
   Genes: OCPOBL_10960

16. 3alpha,7alpha-Dihydroxy-5beta-cholestan-26-al:NAD+ oxidoreductase, EC 1.2.1.3, 1.1.1.70
   H2O + NAD + 3alpha,7alpha-Dihydroxy-5beta-cholestan-26-al <=> 2 H+ + NADH + 3alpha,7alpha-Dihydroxy-5beta-cholestanate  (cytosol)
   Genes: OCPOBL_10960

17. 3,4-Dihydroxymandelaldehyde:NAD+ oxidoreductase, EC 1.2.1.3, 1.1.1.70
   H2O + NAD + 3,4-Dihydroxymandelaldehyde <=> 2 H+ + NADH + Dihydroxymandelic acid  (cytosol)
   Genes: OCPOBL_10960

18. 3-Methoxy-4-hydroxyphenylglycolaldehyde:NAD+ oxidoreductase, EC 1.2.1.3, 1.1.1.70
   H2O + NAD + 3-Methoxy-4-hydroxyphenylglycolaldehyde <=> 2 H+ + NADH + Vanillylmandelic acid  (cytosol)
   Genes: OCPOBL_10960

19. 5-Hydroxyindoleacetaldehyde:NAD+ oxidoreductase, EC 1.2.1.3, 1.1.1.70
   H2O + NAD + 5-Hydroxyindoleacetaldehyde <=> 2 H+ + NADH + 5-Hydroxyindoleacetate  (cytosol)
   Genes: OCPOBL_10960

20. N4-Acetylaminobutanal:NAD+ oxidoreductase, EC 1.2.1.3, 1.1.1.70
   H2O + NAD + N4-Acetylaminobutanal <=> 2 H+ + NADH + 4-Acetamidobutanoate  (cytosol)
   Genes: OCPOBL_10960

21. Chloroacetaldehyde:NAD+ oxidoreductase, EC 1.2.1.3, 1.1.1.70
   H2O + NAD + 2-Chloroethanal <=> 2 H+ + NADH + Chloroacetic acid  (cytosol)
   Genes: OCPOBL_10960

22. Aldehyde:NAD+ oxidoreductase, EC 1.2.1.3, 1.1.1.70
   H2O + NAD + Perillaldehyde <=> 2 H+ + NADH + Perillic acid  (cytosol)
   Genes: OCPOBL_10960

23. 1-octanal dehydrogenase (NAD+), EC 1.2.1.3, 1.1.1.70
   H2O + NAD + octanal <=> 2 H+ + NADH + octanoate  (cytosol)
   Genes: OCPOBL_10960

24. fatty aldehyde dehydrogenase, EC 1.2.1.3, 1.1.1.70
   H2O + NAD + 1-Octanal <=> 2 H+ + NADH + octanoate  (cytosol)
   Genes: OCPOBL_10960

25. Hydorogen-peroxide:hydrogen-peroxide oxidoreductase, EC 1.11.1.6, 1.11.1.21
   4 O2 + 2 3-Hydroxyanthranilate => 2 H+ + 2 H2O2 + 2 O2- + Cinnavalininate  (cytosol)
   Genes: OCPOBL_13460 or OCPOBL_14280

26. aldehyde dehydrogenase, putative / antiquitin, putative, EC 1.2.1.3, 1.1.1.70
   H2O + NADP + Acetaldehyde => 2 H+ + NADPH + Acetate  (cytosol)
   Genes: OCPOBL_10960

27. 3-Butyn-1-al:NAD+ oxidoreductase, EC 1.2.1.3, 1.1.1.70
   H2O + NAD + 3-Butyn-1-al <=> 2 H+ + NADH + 3-Butynoate  (cytosol)
   Genes: OCPOBL_10960

28. ALDEHYDE DEHYDROGENASE, EC 1.2.1.3, 1.1.1.70
   H2O + NAD + 2-Oxopropanal => Pyruvate + 2 H+ + NADH  (cytosol)
   Genes: OCPOBL_10960

Genes: OCPOBL_13460, OCPOBL_14280, OCPOBL_10960